Path2Models BMID000000142391: Tetracycline biosynthesis
Organism: Carnobacterium maltaromaticum LMA28
1 reaction and 4 genes.
The model assigns no subsystems; reactions are grouped by the KEGG pathway of their KEGG reaction, so a group may be only a fragment of its pathway. Arrows are two-way because the pipeline did not curate directions.

1. Acetyl-CoA:carbon-dioxide ligase (ADP-forming) (MNXR358_i), EC 6.4.1.2
   H(+) + malonyl-CoA(5-) + ADP + phosphate <-> acetyl-CoA(4-) + ATP + bicarbonate  (intracellular)
   Genes: BN424_2120 or BN424_2121 or BN424_2122 or BN424_2124